Path2Models BMID000000142321: genome-scale metabolic model of Enterobacteriaceae bacterium (strain FGI 57)
Generated automatically from KEGG and MetaCyc with the SuBliMinaL Toolbox for the Path2Models project (PMID 24180668). The file also holds 1223 placeholder transport steps without genes, one for each metabolite, which are not listed.

The model has 1295 reactions, 2389 metabolites and 908 genes. Metabolites by compartment: intracellular 1179, extracellular 1177, biomass 33.
The model assigns no subsystems; reactions are grouped by the KEGG pathway of their KEGG reaction, so a group may be only a fragment of its pathway. Arrows are two-way because the pipeline did not curate directions.

Subsystems (reactions, genes):
- Purine metabolism: 97, 79
- Pyrimidine metabolism: 73, 55
- Arginine and proline metabolism: 51, 40
- Porphyrin and chlorophyll metabolism: 51, 40
- Amino sugar and nucleotide sugar metabolism: 47, 48
- Glycolysis / Gluconeogenesis: 45, 65
- Fatty acid biosynthesis: 43, 23
- Pyruvate metabolism: 39, 62
- Glycine, serine and threonine metabolism: 33, 41
- Alanine, aspartate and glutamate metabolism: 32, 32
- Phenylalanine, tyrosine and tryptophan biosynthesis: 32, 24
- Starch and sucrose metabolism: 31, 37
- Pentose phosphate pathway: 30, 37
- Glycerophospholipid metabolism: 30, 25
- Ubiquinone and other terpenoid-quinone biosynthesis: 29, 24
- Fatty acid degradation: 28, 12
- Cysteine and methionine metabolism: 28, 30
- Phenylalanine metabolism: 28, 31
- Methane metabolism: 27, 52
- Carbon fixation pathways in prokaryotes: 27, 68
- Pentose and glucuronate interconversions: 27, 31
- Folate biosynthesis: 27, 18
- Galactose metabolism: 26, 21
- Citrate cycle (TCA cycle): 25, 43
- One carbon pool by folate: 25, 18
- Fructose and mannose metabolism: 24, 33
- Glyoxylate and dicarboxylate metabolism: 24, 36
- Valine, leucine and isoleucine biosynthesis: 24, 18
- Aminoacyl-tRNA biosynthesis: 23, 27
- Tyrosine metabolism: 22, 20
- Benzoate degradation: 21, 30
- Lipopolysaccharide biosynthesis: 21, 17
- Carbon fixation in photosynthetic organisms: 20, 25
- Reactions with no subsystem: 20, 61
- Fatty acid elongation: 20, 9
- Pantothenate and CoA biosynthesis: 20, 23
- Glutathione metabolism: 19, 19
- Nitrogen metabolism: 19, 24
- Nicotinate and nicotinamide metabolism: 19, 19
- Valine, leucine and isoleucine degradation: 17, 13
- Vitamin B6 metabolism: 17, 9
- Biotin metabolism: 17, 22
- Propanoate metabolism: 16, 26
- Butanoate metabolism: 16, 37
- Terpenoid backbone biosynthesis: 16, 12
- Lysine biosynthesis: 15, 17
- Xylene degradation: 15, 13
- Ascorbate and aldarate metabolism: 14, 19
- Peptidoglycan biosynthesis: 14, 11
- Thiamine metabolism: 14, 12
- Sulfur metabolism: 13, 14
- Fluorobenzoate degradation: 13, 8
- Chlorocyclohexane and chlorobenzene degradation: 12, 6
- Riboflavin metabolism: 12, 10
- Glycerolipid metabolism: 11, 11
- Selenocompound metabolism: 11, 16
- Biosynthesis of unsaturated fatty acids: 10, 20
- Cyanoamino acid metabolism: 10, 10
- Histidine metabolism: 10, 8
- Aminobenzoate degradation: 9, 11
- beta-Alanine metabolism: 8, 10
- Dioxin degradation: 8, 9
- Tryptophan metabolism: 7, 10
- D-Glutamine and D-glutamate metabolism: 7, 9
- Toluene degradation: 7, 7
- Lysine degradation: 6, 8
- Taurine and hypotaurine metabolism: 6, 10
- Phosphonate and phosphinate metabolism: 6, 10
- Lipoic acid metabolism: 6, 3
- C5-Branched dibasic acid metabolism: 5, 12
- Streptomycin biosynthesis: 5, 5
- Inositol phosphate metabolism: 4, 2
- Tropane, piperidine and pyridine alkaloid biosynthesis: 4, 3
- Ether lipid metabolism: 4, 1
- Arachidonic acid metabolism: 4, 3
- Sphingolipid metabolism: 4, 3
- Chloroalkane and chloroalkene degradation: 4, 6
- Nitrotoluene degradation: 4, 7
- Phenylpropanoid biosynthesis: 4, 4
- Biosynthesis of siderophore group nonribosomal peptides: 3, 4
- Glucosinolate biosynthesis: 3, 3
- Isoquinoline alkaloid biosynthesis: 3, 3
- Butirosin and neomycin biosynthesis: 3, 3
- Geraniol degradation: 2, 3
- Novobiocin biosynthesis: 2, 3
- Styrene degradation: 2, 1
- Caprolactam degradation: 2, 4
- D-Alanine metabolism: 2, 4
- Polyketide sugar unit biosynthesis: 2, 2
- alpha-Linolenic acid metabolism: 2, 1
- Naphthalene degradation: 2, 4
- Limonene and pinene degradation: 2, 3
- Primary bile acid biosynthesis: 2, 1
- Retinol metabolism: 2, 2
- Synthesis and degradation of ketone bodies: 1, 1
- Polycyclic aromatic hydrocarbon degradation: 1, 2
- Benzoxazinoid biosynthesis: 1, 1
- Biosynthesis of vancomycin group antibiotics: 1, 1
- Tetracycline biosynthesis: 1, 4
- Aflatoxin biosynthesis: 1, 4
- Biosynthesis of type II polyketide products: 1, 2
- Linoleic acid metabolism: 1, 1
- Zeatin biosynthesis: 1, 1
- Ethylbenzene degradation: 1, 2
- Biosynthesis of ansamycins: 1, 4

Biomass reaction BIOMASS_REACTION: glycine + L-tyrosine zwitterion + L-aspartate(1-) + L-lysinium(1+) + L-threonine zwitterion + L-isoleucine zwitterion + L-leucine zwitterion + L-valine zwitterion + L-argininium(1+) + L-asparagine zwitterion + glutamate(1-) + L-glutamine zwitterion + L-proline + L-histidine zwitterion + L-alanine zwitterion + L-serine + L-cysteine zwitterion + L-methionine zwitterion + L-phenylalanine + L-tryptophan zwitterion + AMP + GMP(3-) + CMP + UMP(2-) + dAMP + dGMP(2-) + dCMP(2-) + dTMP + glycogen + ATP => ADP + phosphate + biomass